Pathway: Biosynthesis of nucleotide sugars - Acinetobacter yuyunsongii
KEGG pathway ayu01250
Organism: Acinetobacter yuyunsongii (Prokaryotes > Bacteria > other Gammaproteobacteria > Acinetobacter)
The steps and any description are KEGG's general ones. This genome's genes are matched to them by orthology.
Only part of this genome's gene assignments is listed here.
Class: Pathway map

UDP-GlcNAc biosynthesis, prokaryotes, Fru-6P => UDP-GlcNAc (module M00909, complete in this genome):
Step 1: D-Fructose 6-phosphate => D-Glucosamine 6-phosphate. L-Glutamine + D-Fructose 6-phosphate <=> L-Glutamate + D-Glucosamine 6-phosphate (R00768, EC 2.6.1.16). Catalysed by glutamine---fructose-6-phosphate transaminase (isomerizing): glmS (ABLB98_13755).
Step 2: D-Glucosamine 6-phosphate => alpha-D-Glucosamine 1-phosphate. Reaction R02060.
Step 3: alpha-D-Glucosamine 1-phosphate => N-Acetyl-alpha-D-glucosamine 1-phosphate. Acetyl-CoA + alpha-D-Glucosamine 1-phosphate <=> CoA + N-Acetyl-alpha-D-glucosamine 1-phosphate (R05332, EC 2.3.1.157). Catalysed by bifunctional UDP-N-acetylglucosamine pyrophosphorylase / glucosamine-1-phosphate N-acetyltransferase: glmU (ABLB98_13750).
Step 4: N-Acetyl-alpha-D-glucosamine 1-phosphate => UDP-N-acetyl-alpha-D-glucosamine. UTP + N-Acetyl-alpha-D-glucosamine 1-phosphate <=> Diphosphate + UDP-N-acetyl-alpha-D-glucosamine (R00416, EC 2.7.7.23). Catalysed by bifunctional UDP-N-acetylglucosamine pyrophosphorylase / glucosamine-1-phosphate N-acetyltransferase: glmU.

Further reactions:
UDP-N-acetyl-alpha-D-glucosamine => UDP-N-acetyl-3-(1-carboxyvinyl)-D-glucosamine. Phosphoenolpyruvate + UDP-N-acetyl-alpha-D-glucosamine <=> UDP-N-acetyl-3-(1-carboxyvinyl)-D-glucosamine + Orthophosphate (R00660, EC 2.5.1.7). Catalysed by UDP-N-acetylglucosamine 1-carboxyvinyltransferase: murA (ABLB98_02740).
D-Mannose 6-phosphate <=> D-Mannose 1-phosphate (R01818, EC 5.4.2.8). Catalysed by phosphomannomutase: ABLB98_00375.
3-Deoxy-D-manno-octulosonate => CMP-3-deoxy-D-manno-octulosonate. CTP + 3-Deoxy-D-manno-octulosonate <=> Diphosphate + CMP-3-deoxy-D-manno-octulosonate (R03351, EC 2.7.7.38). Catalysed by 3-deoxy-manno-octulosonate cytidylyltransferase (CMP-KDO synthetase): kdsB (ABLB98_07720).
D-Glucose 1-phosphate => UDP-glucose. UTP + D-Glucose 1-phosphate <=> Diphosphate + UDP-glucose (R00289, EC 2.7.7.9). Catalysed by UTP--glucose-1-phosphate uridylyltransferase: galU (ABLB98_00355).
UDP-glucose <=> UDP-alpha-D-galactose (R00291, EC 5.1.3.2). Catalysed by UDP-glucose 4-epimerase: galE (ABLB98_00370).

Modules complete in this genome:
CMP-KDO biosynthesis, ribulose-5P => CMP-KDO (M00063)
UDP-GlcNAc biosynthesis, prokaryotes, Fru-6P => UDP-GlcNAc (M00909)
